# Cardiolipin Biosynthesis CL(18:1(9Z)/22:5(4Z,7Z,10Z,13Z,16Z)/20:5(5Z,8Z,11Z,14Z,17Z)/14:0) (SMP0655019)

Organism: Rattus norvegicus
Category: Metabolite Pathway / Metabolic

## Description
Cardiolipin (CL) is an important component of the inner mitochondrial membrane where it constitutes about 20% of the total lipid composition. It is essential for the optimal function of numerous enzymes that are involved in mitochondrial energy metabolism (Wikipedia). Cardiolipin biosynthesis occurs mainly in the mitochondria, but there also exists an alternative synthesis route for CDP-diacylglycerol that takes place in the endoplasmic reticulum. This second route may supplement this pathway. All membrane-localized enzymes are coloured dark green in the image. First, dihydroxyacetone phosphate (or glycerone phosphate) from glycolysis is used by the cytosolic enzyme glycerol-3-phosphate dehydrogenase [NAD(+)] to synthesize sn-glycerol 3-phosphate. Second, the mitochondrial outer membrane enzyme glycerol-3-phosphate acyltransferase esterifies an acyl-group to the sn-1 position of sn-glycerol 3-phosphate to form 1-acyl-sn-glycerol 3-phosphate (lysophosphatidic acid or LPA). Third, the enzyme 1-acyl-sn-glycerol-3-phosphate acyltransferase converts LPA into phosphatidic acid (PA or 1,2-diacyl-sn-glycerol 3-phosphate) by esterifying an acyl-group to the sn-2 position of the glycerol backbone. PA is then transferred to the inner mitochondrial membrane to continue cardiolipin synthesis. Fourth, magnesium-dependent phosphatidate cytidylyltransferase catalyzes the conversion of PA into CDP-diacylglycerol. Fifth, CDP-diacylglycerol--glycerol-3-phosphate 3-phosphatidyltransferase synthesizes phosphatidylglycerophosphate (PGP). Sixth, phosphatidylglycerophosphatase and protein-tyrosine phosphatase dephosphorylates PGP to form phosphatidylglycerol (PG). Last, cardiolipin synthase catalyzes the synthesis of cardiolipin by transferring a phosphatidyl group from a second CDP-diacylglycerol to PG. It requires a divalent metal cation cofactor.

## References
PMID 15057822, PMID 22673903, PMID 15489334, PMID 15632090